AGORA2 Escherichia coli H263: Heme synthesis
Organism: Escherichia coli H263
9 reactions and 11 genes.

reaction | equation | compartment | EC | gene rule | PMID
FCLTc: Ferrochelatase, Cytosol | Fe2+ + Protoporphyrin → 2 H+ + Protoheme | cytosol | - | ERLG_RS22900 | -
HEMEOS: Heme O synthase | Farnesyl diphosphate + H2O + Protoheme → Heme O + Diphosphate | cytosol | 2.5.1.- | ERLG_RS23125 | -
G1SAT: glutamate-1-semialdehyde aminotransferase | L-Glutamate 1-semialdehyde ⇌ 5-Amino-4-oxopentanoate | cytosol | 5.4.3.8 | ERLG_RS06770 | -
PPBNGS: Porphobilinogen Synthase | 2 5-Amino-4-oxopentanoate → 2 H2O + H+ + Porphobilinogen | cytosol | 4.2.1.24 | ERLG_RS23390 | -
HMBS: Hydroxymethylbilane Synthase | H2O + 4 Porphobilinogen → Hydroxymethylbilane + 4 Ammonium | cytosol | 2.5.1.61, 4.3.1.8 | ERLG_RS01895 | -
UPP3S: Uroporphyrinogen-Iii Synthase | Hydroxymethylbilane → H2O + Uroporphyrinogen III | cytosol | 4.2.1.75 | (ERLG_RS01900 or WP_000026059.1) or (WP_001275885.1 or ERLG_RS23485) | -
UPPDC1: Uroporphyrinogen Decarboxylase (Uroporphyrinogen Iii) | 4 H+ + Uroporphyrinogen III → 4 CO2 + Coproporphyrinogen III | cytosol | 4.1.1.37 | ERLG_RS00620 | -
CPPPGO: Coproporphyrinogen Oxidase (O2 Required) | Coproporphyrinogen III + 2 H+ + O2 → 2 CO2 + 2 H2O + Protoporphyrinogen IX | cytosol | 1.3.3.3 | ERLG_RS09945 | -
UPPDC2b: uroporphyrinogen decarboxylase (uroporphyrinogen I) | UroporphyrinogenI + 4 H+ → 4 CO2 + Coproporphyrinogen I | cytosol | 4.1.1.37 | ERLG_RS00620 | -